leucinedegradationI, leucinebiosynthesis, leucinedegradationIII in an organism or community that the file does not name
Subsystem of PlantCoreMetabolism v1.3.0 (NAMlab/PlantEd), a genome-scale metabolic model of an organism or community that the file does not name. It holds 3 reactions.

1. BRANCHED-CHAINAMINOTRANSFERLEU-RXN:Branched-chain amino acid aminotransferase (BRANCHED_CHAINAMINOTRANSFERLEU_RXN_p_root), EC 2.6.1.42
   LEU + 2-KETOGLUTARATE <=> GLT + 2K-4CH3-PENTANOATE  (plastid)

2. BRANCHED-CHAINAMINOTRANSFERLEU-RXN:Branched-chain amino acid aminotransferase (BRANCHED_CHAINAMINOTRANSFERLEU_RXN_p_stem), EC 2.6.1.42
   LEU + 2-KETOGLUTARATE <=> GLT + 2K-4CH3-PENTANOATE  (plastid)

3. BRANCHED-CHAINAMINOTRANSFERLEU-RXN:Branched-chain amino acid aminotransferase (BRANCHED_CHAINAMINOTRANSFERLEU_RXN_p_leaf), EC 2.6.1.42
   LEU + 2-KETOGLUTARATE <=> GLT + 2K-4CH3-PENTANOATE  (plastid)